Vitamin B6 metabolism in an organism or community that the file does not name
Subsystem of Bifidobacterium_35 (cgj-tang/MAMBO_MCMC_run), a genome-scale metabolic model of an organism or community that the file does not name. It holds 8 reactions and 6 genes.
The model file names no subsystems; reactions are grouped by the subsystem or pathway that their identifiers have in BiGG, VMH, KEGG or MetaCyc, so a group may be only a fragment of its pathway.

- ATP + Pyridoxal <=> ADP + Pyridoxal phosphate in the cytosol_0. ATP:pyridoxal 5'-phosphotransferase (EC 2.7.1.35), encoded by kb|g.26897.CDS.1457.
- ATP + PM <=> ADP + Pyridoxamine phosphate in the cytosol_0. ATP:pyridoxal 5'-phosphotransferase (EC 2.7.1.35), encoded by kb|g.26897.CDS.1457.
- ATP + Pyridoxol <=> ADP + Pyridoxine phosphate in the cytosol_0. ATP:pyridoxal 5'-phosphotransferase (EC 2.7.1.-, 2.7.1.35), encoded by kb|g.26897.CDS.1457.
- H2O + 4-(Phosphonooxy)-threonine => Phosphate + H+ + 4-Hydroxy-L-threonine in the cytosol_0. O-Phospho-4-hydroxy-L-threonine phospho-lyase (adding water) (EC 4.2.3.1), encoded by kb|g.26897.CDS.1128.
- L-Glutamine + Glyceraldehyde3-phosphate + D-Ribulose5-phosphate => 3 H2O + Phosphate + Pyridoxal phosphate + L-Glutamate + 2 H+ in the cytosol_0. rxn05144, encoded by (kb|g.26897.CDS.1304) or (kb|g.26897.CDS.1402).
- 2-Oxoglutarate + 4-(Phosphonooxy)-threonine <=> L-Glutamate + 2-Oxo-3-hydroxy-4-phosphobutanoate in the cytosol_0. O-Phospho-4-hydroxy-L-threonine:2-oxoglutarate aminotransferase (EC 2.6.1.52), encoded by kb|g.26897.CDS.216.
- H2O + NAD + D-Erythrose4-phosphate => NADH + 2 H+ + 4-Phosphoerythronate in the cytosol_0. D-erythrose 4-phosphate:NAD+ oxidoreductase (EC 1.2.1.72), encoded by kb|g.26897.CDS.145.
- H+ + 2-Amino-3-oxo-4-phosphonooxybutyrate => CO2 + 3-Amino-2-oxopropyl phosphate in the cytosol_0. rxn05116, encoded by unknown gene.